Pathway: Amino sugar and nucleotide sugar metabolism - Corynebacterium glutamicum B253
KEGG pathway cgx00520
Organism: Corynebacterium glutamicum B253 (Prokaryotes > Bacteria > Actinomycetota > Corynebacterium)
Projected from a reference pathway through KEGG orthologs, so not all of it need apply to this organism.
Class: Metabolism > Glycan biosynthesis and metabolism

UDP-MurNAc biosynthesis, Fru-6P => UDP-MurNAc (module M00995, complete in this genome)
1. D-Fructose 6-phosphate => D-Glucosamine 6-phosphate. L-Glutamine + D-Fructose 6-phosphate <=> L-Glutamate + D-Glucosamine 6-phosphate (R00768, EC 2.6.1.16). Catalysed by glutamine---fructose-6-phosphate transaminase (isomerizing): SB89_10510.
2. D-Glucosamine 6-phosphate <=> alpha-D-Glucosamine 1-phosphate. alpha-D-Glucosamine 1-phosphate <=> D-Glucosamine 6-phosphate (R02060, EC 5.4.2.10). Catalysed by phosphoglucosamine mutase: SB89_03130.
3. alpha-D-Glucosamine 1-phosphate => N-Acetyl-alpha-D-glucosamine 1-phosphate. Acetyl-CoA + alpha-D-Glucosamine 1-phosphate <=> CoA + N-Acetyl-alpha-D-glucosamine 1-phosphate (R05332, EC 2.3.1.157). Catalysed by bifunctional UDP-N-acetylglucosamine pyrophosphorylase / glucosamine-1-phosphate N-acetyltransferase: glmU (SB89_04965).
4. N-Acetyl-alpha-D-glucosamine 1-phosphate => UDP-N-acetyl-alpha-D-glucosamine. UTP + N-Acetyl-alpha-D-glucosamine 1-phosphate <=> Diphosphate + UDP-N-acetyl-alpha-D-glucosamine (R00416, EC 2.7.7.23). Catalysed by bifunctional UDP-N-acetylglucosamine pyrophosphorylase / glucosamine-1-phosphate N-acetyltransferase: glmU.
5. UDP-N-acetyl-alpha-D-glucosamine => UDP-N-acetyl-3-(1-carboxyvinyl)-D-glucosamine. Phosphoenolpyruvate + UDP-N-acetyl-alpha-D-glucosamine <=> UDP-N-acetyl-3-(1-carboxyvinyl)-D-glucosamine + Orthophosphate (R00660, EC 2.5.1.7). Catalysed by UDP-N-acetylglucosamine 1-carboxyvinyltransferase: SB89_12005.
6. UDP-N-acetyl-3-(1-carboxyvinyl)-D-glucosamine => UDP-N-acetylmuramate. UDP-N-acetylmuramate + NAD+ <=> UDP-N-acetyl-3-(1-carboxyvinyl)-D-glucosamine + NADH + H+ (R03191, EC 1.3.1.98). Catalysed by UDP-N-acetylmuramate dehydrogenase: murB (SB89_02235). Alternatively: UDP-N-acetylmuramate + NADP+ <=> UDP-N-acetyl-3-(1-carboxyvinyl)-D-glucosamine + NADPH + H+ (R03192, EC 1.3.1.98). Catalysed by UDP-N-acetylmuramate dehydrogenase: murB.

UDP-Glc biosynthesis, Glc => UDP-Glc (module M00549, complete in this genome)
1. alpha-D-Glucose => alpha-D-Glucose 6-phosphate. ATP + alpha-D-Glucose <=> ADP + alpha-D-Glucose 6-phosphate (R01786, EC 2.7.1.2). Catalysed by glucokinase: SB89_12475, SB89_10000. Alternatively: Polyphosphate + alpha-D-Glucose <=> Polyphosphate + alpha-D-Glucose 6-phosphate (R02189, EC 2.7.1.63). Catalysed by polyphosphate glucokinase: SB89_08680.
2. alpha-D-Glucose 6-phosphate <=> D-Glucose 1-phosphate. D-Glucose 1-phosphate <=> alpha-D-Glucose 6-phosphate (R00959, EC 5.4.2.2). Catalysed by phosphoglucomutase: SB89_11920.
3. D-Glucose 1-phosphate <=> UDP-glucose. UTP + D-Glucose 1-phosphate <=> Diphosphate + UDP-glucose (R00289, EC 2.7.7.9). Catalysed by UTP--glucose-1-phosphate uridylyltransferase: SB89_02080, SB89_04660.

GDP-Man biosynthesis, Fru-6P => GDP-Man (module M01000, complete in this genome)
1. D-Fructose 6-phosphate <=> D-Mannose 6-phosphate. D-Mannose 6-phosphate <=> D-Fructose 6-phosphate (R00772, EC 5.3.1.8). Catalysed by mannose-6-phosphate isomerase: SB89_03920.
2. D-Mannose 6-phosphate <=> D-Mannose 1-phosphate (R01818, EC 5.4.2.8). Catalysed by phosphomannomutase: manB (SB89_03910), SB89_03625.
3. D-Mannose 1-phosphate <=> GDP-mannose. GTP + D-Mannose 1-phosphate <=> Diphosphate + GDP-mannose (R00885, EC 2.7.7.13). Catalysed by mannose-1-phosphate guanylyltransferase: SB89_03890.

UDP-Galf biosynthesis, UDP-Glc => UDP-Galf (module M01004, complete in this genome)
1. UDP-glucose <=> UDP-alpha-D-galactose (R00291, EC 5.1.3.2). Catalysed by UDP-glucose 4-epimerase: SB89_01750, SB89_08735.
2. UDP-alpha-D-galactose <=> UDP-alpha-D-galactofuranose (R00505, EC 5.4.99.9). Catalysed by UDP-galactopyranose mutase: SB89_13610.

Further reactions
- N-Acetylmuramic acid 6-phosphate => N-Acetylmuramate. N-Acetylmuramic acid 6-phosphate + H2O <=> N-Acetylmuramate + Orthophosphate (R11785, EC 3.1.3.105). Catalysed by N-acetyl-D-muramate 6-phosphate phosphatase: SB89_00920.
- UDP-glucose => UDP-glucuronate. UDP-glucose + H2O + 2 NAD+ <=> UDP-glucuronate + 2 NADH + 2 H+ (R00286, EC 1.1.1.22). Catalysed by UDPglucose 6-dehydrogenase: SB89_13410.
- alpha-D-Galactose => alpha-D-Galactose 1-phosphate. ATP + alpha-D-Galactose <=> ADP + alpha-D-Galactose 1-phosphate (R01092, EC 2.7.1.6). Catalysed by galactokinase: SB89_10220.
- D-Glucosamine 6-phosphate => D-Fructose 6-phosphate. D-Glucosamine 6-phosphate + H2O <=> D-Fructose 6-phosphate + Ammonia (R00765, EC 3.5.99.6). Catalysed by glucosamine-6-phosphate deaminase: SB89_12460.
- UDP-N-acetyl-alpha-D-glucosamine <=> UDP-N-acetyl-D-mannosamine (R00420, EC 5.1.3.14). Catalysed by UDP-N-acetylglucosamine 2-epimerase (non-hydrolysing): SB89_01935.
- N-Acetyl-D-mannosamine 6-phosphate <=> N-Acetyl-D-glucosamine 6-phosphate. N-Acetyl-D-glucosamine 6-phosphate <=> N-Acetyl-D-mannosamine 6-phosphate (R02087, EC 5.1.3.9). Catalysed by N-acylglucosamine-6-phosphate 2-epimerase: SB89_12495.
- N-Acetyl-D-glucosamine 6-phosphate => D-Glucosamine 6-phosphate. N-Acetyl-D-glucosamine 6-phosphate + H2O <=> D-Glucosamine 6-phosphate + Acetate (R02059, EC 3.5.1.25). Catalysed by N-acetylglucosamine-6-phosphate deacetylase: SB89_12465.
- Chitobiose => N-Acetyl-D-glucosamine. Chitobiose + H2O <=> 2 N-Acetyl-D-glucosamine (R00022, EC 3.2.1.52). Catalysed by beta-N-acetylhexosaminidase: SB89_13435.
- alpha-D-Glucose 6-phosphate <=> beta-D-Fructose 6-phosphate (R02740, EC 5.3.1.9). Catalysed by glucose-6-phosphate isomerase: SB89_04510.
- alpha-D-Glucose 6-phosphate <=> D-Fructose 6-phosphate (R13199, EC 5.3.1.9). Catalysed by glucose-6-phosphate isomerase: SB89_04510.
- D-Glucose 1-phosphate <=> ADP-glucose. ATP + D-Glucose 1-phosphate <=> Diphosphate + ADP-glucose (R00948, EC 2.7.7.27). Catalysed by glucose-1-phosphate adenylyltransferase: SB89_05820.
- UDP-L-arabinose <=> UDP-L-arabinofuranose (R09009, EC 5.4.99.9). Catalysed by UDP-galactopyranose mutase: SB89_13610.

Other genes on the map
- SB89_02070: UDP-N-acetyl-D-mannosaminuronic acid dehydrogenase [K02472; EC 1.1.1.336]
- SB89_12425: oxidoreductase [K13020; EC 1.1.1.335]

Modules complete in this genome
- UDP-Glc biosynthesis, Glc => UDP-Glc (M00549)
- UDP-GlcNAc biosynthesis, prokaryotes, Fru-6P => UDP-GlcNAc (M00909)
- UDP-MurNAc biosynthesis, Fru-6P => UDP-MurNAc (M00995)
- UDP-Galf biosynthesis, UDP-Glc => UDP-Galf (M01004)
- GDP-Man biosynthesis, Fru-6P => GDP-Man (M01000)
